Cardiolipin Biosynthesis CL(a-15:0/18:2(9Z,11Z)/23:0/24:0) (SMP0242014)

Organism: Homo sapiens
Category: Metabolite Pathway / Metabolic

Description
Cardiolipin (CL) is an important component of the inner mitochondrial membrane where it constitutes about 20% of the total lipid composition. It is essential for the optimal function of numerous enzymes that are involved in mitochondrial energy metabolism (Wikipedia). Cardiolipin biosynthesis occurs mainly in the mitochondria, but there also exists an alternative synthesis route for CDP-diacylglycerol that takes place in the endoplasmic reticulum. This second route may supplement this pathway. All membrane-localized enzymes are coloured dark green in the image. First, dihydroxyacetone phosphate (or glycerone phosphate) from glycolysis is used by the cytosolic enzyme glycerol-3-phosphate dehydrogenase [NAD(+)] to synthesize sn-glycerol 3-phosphate. Second, the mitochondrial outer membrane enzyme glycerol-3-phosphate acyltransferase esterifies an acyl-group to the sn-1 position of sn-glycerol 3-phosphate to form 1-acyl-sn-glycerol 3-phosphate (lysophosphatidic acid or LPA). Third, the enzyme 1-acyl-sn-glycerol-3-phosphate acyltransferase converts LPA into phosphatidic acid (PA or 1,2-diacyl-sn-glycerol 3-phosphate) by esterifying an acyl-group to the sn-2 position of the glycerol backbone. PA is then transferred to the inner mitochondrial membrane to continue cardiolipin synthesis. Fourth, magnesium-dependent phosphatidate cytidylyltransferase catalyzes the conversion of PA into CDP-diacylglycerol. Fifth, CDP-diacylglycerol--glycerol-3-phosphate 3-phosphatidyltransferase synthesizes phosphatidylglycerophosphate (PGP). Sixth, phosphatidylglycerophosphatase and protein-tyrosine phosphatase dephosphorylates PGP to form phosphatidylglycerol (PG). Last, cardiolipin synthase catalyzes the synthesis of cardiolipin by transferring a phosphatidyl group from a second CDP-diacylglycerol to PG. It requires a divalent metal cation cofactor.

Proteins
Glycerol-3-phosphate dehydrogenase [NAD(+)], cytoplasmic (GPD1, P21695); 1-Acyl-sn-glycerol-3-phosphate acyltransferase epsilon (AGPAT5, Q9NUQ2); Phosphatidate cytidylyltransferase 2 (CDS2, O95674); CDP-diacylglycerol--glycerol-3-phosphate 3-phosphatidyltransferase, mitochondrial (PGS1, Q32NB8); Phosphatidylglycerophosphatase and protein-tyrosine phosphatase 1 (PTPMT1, Q8WUK0); Cardiolipin synthase (CRLS1, Q9UJA2); Glycerol-3-phosphate acyltransferase

Genes in the diagram
GPAM

Metabolites
(9Z,11Z)-Octadecadienoyl-CoA; Anteisopentadecanoyl-CoA; CDP-DG(a-15:0/18:2(9Z,11Z)); Coenzyme A; Cytidine monophosphate; Cytidine triphosphate; Dihydroxyacetone phosphate; Glycerol 3-phosphate; Hydrogen Ion; NAD; NADH; PG(16:0/16:0); Phosphate; Pyrophosphate; Water

Reactions among these elements
1. Dihydroxyacetone phosphate + NADH => Glycerol 3-phosphate + NAD; enzyme: Glycerol-3-phosphate dehydrogenase [NAD(+)], cytoplasmic (GPD1)

References
PMID 16678169, PMID 21173190, PMID 22409430, PMID 16460752, PMID 24549054, PMID 7772607, PMID 14702039, PMID 17974005